Starch and sucrose metabolism in Staphylococcus aureus subsp aureus 21342
Subsystem of AGORA2 Staphylococcus aureus subsp aureus 21342, a genome-scale metabolic model of Staphylococcus aureus subsp aureus 21342, version 2.01. It holds 5 reactions and 4 genes.

- Water + Sucrose 6-phosphate → D-Fructose + D-Glucose 6-phosphate in the cytosol. beta-fructofuranosidase (EC 3.2.1.26), no gene assigned.
- Water + Maltose → 2 D-glucose in the cytosol. Alpha-Glucosidase (EC 3.2.1.20), encoded by SA21342_RS13675.
- Water + Maltose 6-phosphate → D-Glucose 6-phosphate + D-glucose in the cytosol. maltose-6-phosphate hydrolase (EC 3.2.1.122), no gene assigned.
- Acetyl-CoA + Maltose ⇌ Acetyl-maltose + Coenzyme A in the cytosol. maltose O-acetyltransferase (EC 2.3.1.79), encoded by SA21342_RS14265 or SA21342_RS04765.
- Water + alpha,alpha-Trehalose 6-phosphate → D-Glucose 6-phosphate + D-glucose in the cytosol. trehalose-6-phosphate hydrolase (EC 3.2.1.93), encoded by SA21342_RS09170.

Genes: SA21342_RS13675, SA21342_RS14265, SA21342_RS04765, SA21342_RS09170